Porphyrin and chlorophyll metabolism in Lactiplantibacillus plantarum 19L3
Subsystem of Lactobacillus plantarum 19L3 (Tjmoutinho/Lactobacillus), a genome-scale metabolic model of Lactiplantibacillus plantarum 19L3. It holds 17 reactions and 4 genes.
The model file names no subsystems; reactions are grouped by the subsystem or pathway that their identifiers have in BiGG, VMH, KEGG or MetaCyc, so a group may be only a fragment of its pathway.

- ATP + L-Glutamate + tRNA-Glu -> PPi + AMP + H+ + L-Glutamyl-tRNA-Glu in the cytosol. L-Glutamate:tRNA(Glu) ligase (AMP-forming) (EC 6.1.1.17, 6.1.1.24), encoded by 1399793_._4_._peg_._2736.
- 2 H+ + Cobalt-precorrin 8 <-> Cobyrinate in the cytosol. precorrin-8X methylmutase (EC 5.4.1.2, 5.4.99.60), encoded by 1399793_._4_._peg_._3071.
- 3 H+ + Precorrin 8 <-> Hydrogenobyrinate in the cytosol. Precorrin 8X 11,12-methylmutase (EC 5.4.1.2, 5.4.99.61), encoded by 1399793_._4_._peg_._3071.
- Protoporphyrin + Fe2+ <-> Heme + 2 H+ in the cytosol. protoheme ferro-lyase (protoporphyrin-forming) (EC 4.99.1.1), encoded by 1399793_._4_._peg_._2025.
- Nicotinate ribonucleotide + Dimethylbenzimidazole -> H+ + Niacin + alpha-Ribazole 5'-phosphate in the cytosol. Nicotinate-nucleotide:dimethylbenzimidazole phospho-D-ribosyltransferase (EC 2.4.2.21), no gene assigned.
- H2O + alpha-Ribazole 5'-phosphate -> Phosphate + alpha-Ribazole in the cytosol. alpha-ribazole 5-phosphate phosphatase (EC 3.1.3.73), no gene assigned.
- alpha-Ribazole + Adenosylcobinamide-GDP -> H+ + GMP + Calomide in the cytosol. Adenosylcobalamin 5'-phosphate synthase (EC 2.7.8.26), no gene assigned.
- 6 H2O + 2 Protoporphyrin -> 3 O2 + 2 ProtoporphyrinogenIX in the cytosol. Protoporphyrinogen-IX:oxygen oxidoreductase (EC 1.3.3.4), no gene assigned.
- 2 H2O + 2 CO2 + ProtoporphyrinogenIX -> O2 + 2 H+ + CoproporphyrinogenIII in the cytosol. Coproporphyrinogen:oxygen oxidoreductase(decarboxylating) (EC 1.3.3.3), no gene assigned.
- 4 CO2 + CoproporphyrinogenIII -> 4 H+ + UroporphyrinogenIII in the cytosol. Uroporphyrinogen-III carboxy-lyase (EC 4.1.1.37), no gene assigned.
- 2 S-Adenosyl-L-methionine + UroporphyrinogenIII -> 2 S-Adenosyl-homocysteine + H+ + Precorrin 2 in the cytosol. S-Adenosyl-L-methionine:uroporphyrin-III C-methyltransferase (EC 2.1.1.107), no gene assigned.
- NAD + Precorrin 2 -> NADH + 2 H+ + Sirohydrochlorin in the cytosol. S-Adenosyl-L-methionine:uroporphyrin-III C-methyltransferase (EC 1.3.1.76), no gene assigned.
- Sirohydrochlorin + Fe2+ -> 2 H+ + Siroheme in the cytosol. S-Adenosyl-L-methionine:uroporphyrin-III C-methyltransferase (EC 4.99.1.4), no gene assigned.
- ATP + H+ + Cobinamide -> Triphosphate + Adenosyl cobinamide in the cytosol. ATP:cobinamide Cobeta-adenosyltransferase (EC 2.5.1.17), no gene assigned.
- ATP + Adenosyl cobinamide <-> ADP + H+ + Adenosyl cobinamide phosphate in the cytosol. Adenosyl cobinamide kinase (EC 2.7.1.156), encoded by 1399793_._4_._peg_._220.
- GTP + Adenosyl cobinamide <-> GDP + H+ + Adenosyl cobinamide phosphate in the cytosol. rxn04413 (EC 2.7.1.156), encoded by 1399793_._4_._peg_._220.
- GTP + Adenosyl cobinamide phosphate -> PPi + H+ + Adenosylcobinamide-GDP in the cytosol. Adenosyl cobinamide phosphate guanyltransferase (EC 2.7.7.62), no gene assigned.

Genes: 1399793_._4_._peg_._2736, 1399793_._4_._peg_._220, 1399793_._4_._peg_._3071, 1399793_._4_._peg_._2025